Pathway: beta-Alanine metabolism - Methylomonas sp. LL1
KEGG pathway mell00410
Organism: Methylomonas sp. LL1 (Prokaryotes > Bacteria > other Gammaproteobacteria > Methylomonas)
The steps and any description are KEGG's general ones. This genome's genes are matched to them by orthology.
Class: Metabolism > Metabolism of other amino acids

## Reactions
  beta-Alanine => Pantothenate. ATP + (R)-Pantoate + beta-Alanine <=> AMP + Diphosphate + Pantothenate (R02473, EC 6.3.2.1). Catalysed by pantoate--beta-alanine ligase: IVG45_15260.
  L-Aspartate => beta-Alanine. L-Aspartate <=> beta-Alanine + CO2 (R00489, EC 4.1.1.11). Catalysed by aspartate 1-decarboxylase: IVG45_15265.
